# Cardiolipin Biosynthesis CL(i-15:0/i-19:0/20:0/i-24:0) (SMP0475077)

Organism: Homo sapiens
Category: Metabolite Pathway / Metabolic

## Description
Cardiolipin (CL) is an important component of the inner mitochondrial membrane where it constitutes about 20% of the total lipid composition. It is essential for the optimal function of numerous enzymes that are involved in mitochondrial energy metabolism (Wikipedia). Cardiolipin biosynthesis occurs mainly in the mitochondria, but there also exists an alternative synthesis route for CDP-diacylglycerol that takes place in the endoplasmic reticulum. This second route may supplement this pathway. All membrane-localized enzymes are coloured dark green in the image. First, dihydroxyacetone phosphate (or glycerone phosphate) from glycolysis is used by the cytosolic enzyme glycerol-3-phosphate dehydrogenase [NAD(+)] to synthesize sn-glycerol 3-phosphate. Second, the mitochondrial outer membrane enzyme glycerol-3-phosphate acyltransferase esterifies an acyl-group to the sn-1 position of sn-glycerol 3-phosphate to form 1-acyl-sn-glycerol 3-phosphate (lysophosphatidic acid or LPA). Third, the enzyme 1-acyl-sn-glycerol-3-phosphate acyltransferase converts LPA into phosphatidic acid (PA or 1,2-diacyl-sn-glycerol 3-phosphate) by esterifying an acyl-group to the sn-2 position of the glycerol backbone. PA is then transferred to the inner mitochondrial membrane to continue cardiolipin synthesis. Fourth, magnesium-dependent phosphatidate cytidylyltransferase catalyzes the conversion of PA into CDP-diacylglycerol. Fifth, CDP-diacylglycerol--glycerol-3-phosphate 3-phosphatidyltransferase synthesizes phosphatidylglycerophosphate (PGP). Sixth, phosphatidylglycerophosphatase and protein-tyrosine phosphatase dephosphorylates PGP to form phosphatidylglycerol (PG). Last, cardiolipin synthase catalyzes the synthesis of cardiolipin by transferring a phosphatidyl group from a second CDP-diacylglycerol to PG. It requires a divalent metal cation cofactor.

## References
PMID 16678169, PMID 21173190, PMID 22409430, PMID 16460752, PMID 24549054, PMID 7772607, PMID 14702039, PMID 17974005